blankName (bioengtaltech/eciYali5-GEM): Propanoate metabolism
Organism: Yarrowia lipolytica CLIB122
6 reactions and 5 genes.

1. 2-methylcitrate synthase
   H2O [mitochondrion] + oxaloacetate [mitochondrion] + propionyl-CoA [mitochondrion] + 0.0847937 prot_Q6C7I2 [cytoplasm] => H+_p+1 [mitochondrion] + CoA [mitochondrion] + 2-methylcitrate [mitochondrion]
   Genes: YALI0E00638g

2. 2-methylcitrate dehydratase
   2-methylcitrate [mitochondrion] + 9.85986 prot_Q6C354 [cytoplasm] => (2S,3R)-3-hydroxybutane-1,2,3-tricarboxylic acid [mitochondrion]
   Genes: YALI0F02497g

3. 2-methylcitrate dehydratase (reversible)
   (2S,3R)-3-hydroxybutane-1,2,3-tricarboxylic acid [mitochondrion] + 2.8598 prot_Q6C354 [cytoplasm] => 2-methylcitrate [mitochondrion]
   Genes: YALI0F02497g

4. methylisocitrate lyase
   (2S,3R)-3-hydroxybutane-1,2,3-tricarboxylic acid [mitochondrion] + 0.353269 prot_P41555 [cytoplasm] => pyruvate [mitochondrion] + succinate [mitochondrion]
   Genes: YALI0C16885g

5. methylisocitrate lyase
   (2S,3R)-3-hydroxybutane-1,2,3-tricarboxylic acid [mitochondrion] + 0.877276 prot_Q6BZP5 [cytoplasm] => pyruvate [mitochondrion] + succinate [mitochondrion]
   Genes: YALI0F31999g

6. 2-methylcitrate synthase
   H2O [mitochondrion] + oxaloacetate [mitochondrion] + propionyl-CoA [mitochondrion] + 0.062261 prot_Q6C793 [cytoplasm] => H+_p+1 [mitochondrion] + CoA [mitochondrion] + 2-methylcitrate [mitochondrion]
   Genes: YALI0E02684g